AGORA2 Enterococcus faecium Com15: Vitamin B12 metabolism
Organism: Enterococcus faecium Com15
8 reactions and 2 genes.

1. adenosylcobinamide amidohydrolase, EC 3.5.1.90
   adenosyl-cobyric acid + 1-Aminopropan-2-ol <=> Adenosyl cobinamide + Water  (cytosol)
   Genes: WP_002314650.1

2. Adenosyl cobinamide kinase, EC 2.7.1.156
   Adenosyl cobinamide + ATP => Adenosyl cobinamide phosphate + ADP + proton  (cytosol)
   Genes: EFWG_RS14920

3. Adenosyl cobinamide phosphate guanyltransferase, EC 2.7.1.156
   Adenosyl cobinamide phosphate + GTP + proton => Adenosine-GDP-cobinamide + Diphosphate  (cytosol)

4. Adenosylcobalamin 5-phosphate synthase, EC 3.1.3.73
   Adenosine-GDP-cobinamide + N1-(alpha-D-ribosyl)-5,6-dimethylbenzimidazole => Adenosylcobalamin + GMP + proton  (cytosol)

5. Adenosyl cobinamide kinase (GTP), EC 2.7.1.156
   Adenosyl cobinamide + GTP => Adenosyl cobinamide phosphate + GDP + proton  (cytosol)
   Genes: EFWG_RS14920

6. Cobinamide adenyltransferase, EC 2.5.1.17
   ATP + Cobinamide + proton <=> Adenosyl cobinamide + triphosphate(5-)  (cytosol)

7. Oxygen Independent coproporphyrinogen-III oxidase, EC 1.3.99.22
   2 S-Adenosyl-L-methionine + Coproporphyrinogen III => 2 Carbon dioxide + 2 5-Deoxyadenosine + 2 L-methionine + Protoporphyrinogen IX  (cytosol)

8. alpha-ribazole 5-phosphate phosphatase, EC 3.1.3.-
   N1-(5-Phospho-alpha-D-ribosyl)-5,6-dimethylbenzimidazole + Water => hydrogenphosphate + N1-(alpha-D-ribosyl)-5,6-dimethylbenzimidazole  (cytosol)